AUG25_reduced_model_CF_ZeLa_P6_Bio17 (LewisLabUCSD/iCHO3K): STARCH AND SUCROSE METABOLISM
Organism: an organism or community that the file does not name
9 reactions and 9 genes.

1. UDPglucose 6-dehydrogenase, EC 1.1.1.22
   h2o + 2 nicotinamide adenine dinucleotide + udpglucose -> 3 proton + 2 nicotinamide adenine dinucleotide - reduced + udp-d-glucuronate  (cytosol)
   Genes: LOC100767827

2. glycogenin self-glucosylation
   8 udpglucose + tyr-194 of apo-glycogenin protein (primer for glycogen synthesis) -> 8 proton + 8 udp c9h11n2o12p2 + primed glycogenin (glycogenin-8[1,4-glc])  (cytosol)
   Genes: (Gyg1 and Gys2) or (Gyg1 and Gys1)

3. glycogen synthase (ggn -> glygn1)
   3 udpglucose + primed glycogenin (glycogenin-8[1,4-glc]) -> 3 proton + 3 udp c9h11n2o12p2 + glycogen, structure 1 (glycogenin-11[1,4-glc])  (cytosol)
   Genes: (Gyg1 and Gys2) or (Gyg1 and Gys1)

4. 1,4-alpha-glucan branching enzyme (glygn1 -> glygn2)
   glycogen, structure 1 (glycogenin-11[1,4-glc]) -> glycogen, structure 2 (glycogenin-1,6-{7[1,4-glc], 4[1,4-glc]})  (cytosol)
   Genes: Gbe1

5. glycogen phosphorylase (glygn2 -> dxtrn)
   3 phosphate + glycogen, structure 2 (glycogenin-1,6-{7[1,4-glc], 4[1,4-glc]}) -> 3 d-glucose 1-phosphate + phosphorylase-limit dextrin (glycogenin-1,6{4[1,4-glc], 4[1,4-glc]})  (cytosol)
   Genes: Pygl or Pygb or Pygm

6. glycogen debranching enzyme
   h2o + phosphorylase-limit dextrin (glycogenin-1,6{4[1,4-glc], 4[1,4-glc]}) -> d-glucose + glycogen, structure 3 (glycogenin-7[1,4-glc])  (cytosol)
   Genes: Agl

7. Glycogen Phosphorylase (Amyls -> Glc-D)
   7 h2o + glycogen, structure 3 (glycogenin-7[1,4-glc]) -> 7 d-glucose + tyr-194 of apo-glycogenin protein (primer for glycogen synthesis)  (cytosol)
   Genes: Pygb or Pygl or Pygm

8. glycogen phosphorylase (amyls -> glc-D)
   7 phosphate + glycogen, structure 3 (glycogenin-7[1,4-glc]) -> 7 d-glucose 1-phosphate + tyr-194 of apo-glycogenin protein (primer for glycogen synthesis)  (cytosol)
   Genes: Pygl or Pygb or Pygm

9. Glycogen Phosphorylase
   7 phosphate + glycogen, structure 3 (glycogenin-7[1,4-glc]) -> 7 d-glucose 1-phosphate + primed glycogenin (glycogenin-8[1,4-glc])  (cytosol)
   Genes: Pygb or Pygl or Pygm

Genes: Gyg1, Gys2, Gys1, Gbe1, Agl, Pygl, Pygb, Pygm, LOC100767827